L-threonine biosynthesis in an organism or community that the file does not name
Subsystem of GCF_000203855.3_ASM20385v3_genomic (zimmmermann-kogadeeva-group/GEMsembler), a genome-scale metabolic model of an organism or community that the file does not name. It holds 3 reactions and 2 genes.

reaction | equation | compartment | EC | gene rule | PMID
ATP:L-homoserine O-phosphotransferase | ATP + L-Homoserine => H+ + ADP + O-Phospho-L-homoserine | cytosol | 2.7.1.39 | NC_004567.2_530754_531620 | -
O-phospho-L-homoserine phosphate-lyase (adding water;L-threonine-forming) | H2O + O-Phospho-L-homoserine <=> Phosphate + L-Threonine | cytosol | 4.2.3.1 | NC_004567.2_2451385_2452752 | -
O-Phospho-4-hydroxy-L-threonine phospho-lyase (adding water) | H2O + 4-(Phosphonooxy)-threonine <=> Phosphate + 4-Hydroxy-L-threonine | cytosol | 4.2.3.1 | NC_004567.2_2451385_2452752 | -

Genes: NC_004567.2_2451385_2452752, NC_004567.2_530754_531620